One subsystem of 1236608.7 (emmamglass/Bacterial_Pathogens_GENRE_Database), a genome-scale metabolic model of Moraxella catarrhalis BBH18: 26 reactions and 30 genes.
The model file names no subsystems; reactions are grouped by the subsystem or pathway that their identifiers have in BiGG, VMH, KEGG or MetaCyc, so a group may be only a fragment of its pathway.
Gene identifiers with a prefix, such as mct:MCR_1039, appear to be sequence matches in KEGG and can belong to other species.

- O2 + 4 H+ + 4 Fe2+ <=> 4 fe3 + 2 H2O in the cytosol. Ferroxidase, Iron Ii:Oxygen Oxidoreductase (EC 1.16.3.1), encoded by mct:MCR_1039 or mct:MCR_1038.
- S-Adenosyl-L-methionine + Cobalt-precorrin 6B <=> Cobalt-precorrin 7 + S-Adenosyl-homocysteine + H+ in the cytosol. rxn07588 (EC 2.1.1.-, 2.1.1.132), encoded by ceo:ETSB_0608.
- 2 S-Adenosyl-L-methionine + UroporphyrinogenIII <=> 2 S-Adenosyl-homocysteine + H+ + Precorrin 2 in the cytosol. Uroporphyrinogen Methyltransferase (EC 2.1.1.107), encoded by mct:MCR_1132.
- Cobalt-precorrin 5B + S-Adenosyl-L-methionine <=> Cobalt-precorrin 6 + S-Adenosyl-homocysteine + H+ in the cytosol. S-Adenosyl-L-Methionine:Cobalt-Precorrin-5B (C1)-Methyltransferase (EC 2.1.1.195), encoded by fpra:CG447_11805 or pth:PTH_0951 or fpa:FPR_29210 or fpr:FP2_02770.
- Precorrin 2 + NAD <=> Sirohydrochlorin + NADH + 2 H+ in the cytosol. S-Adenosyl-L-methionine:uroporphyrin-III C-methyltransferase (EC 1.3.1.76), encoded by mct:MCR_1132.
- Fe2+ + Sirohydrochlorin <=> Siroheme + 2 H+ in the cytosol. Sirohydrochlorin Ferrochelatase (EC 4.99.1.4), encoded by mct:MCR_1132.
- Co2+ + Sirohydrochlorin <=> Cobalt-precorrin 2 + 2 H+ in the cytosol. Anaerobic Cobalt Chelatase (EC 4.99.1.3), encoded by kal:KALB_1452.
- Cobinamide + ATP <=> Adenosyl cobinamide + Triphosphate in the cytosol. ATP:cobinamide Cobeta-adenosyltransferase (EC 2.5.1.17), encoded by mgm:Mmc1_0537.
- Cob(I)yrinate diamide + ATP <=> Adenosyl cobyrinate diamide + Triphosphate in the cytosol. ATP:cob(I)yrinic acid-a,c-diamide Cobeta-adenosyltransferase (EC 2.5.1.17), encoded by mgm:Mmc1_0537.
- Cbl + ATP <=> Calomide + Triphosphate in the cytosol. Atp:Cob(I)Alamin Co-Beta-Adenosyltransferase (EC 2.5.1.17), encoded by mgm:Mmc1_0537.
- Protoporphyrin + Fe2+ <=> Heme + 2 H+ in the cytosol. FCLT (EC 4.99.1.1), encoded by mct:MCR_0325.
- Mg-Protoporphyrin IX 13-monomethyl ester + H2O + A <=> 13(1)-Hydroxy-Mg-protoporphyrin IX 13-monomethyl ester + AH2 in the cytosol. rxn11665, encoded by cyj:Cyan7822_3999 or mxa:MXAN_4597 or ccb:Clocel_2280.
- 13(1)-Hydroxy-Mg-protoporphyrin IX 13-monomethyl ester + A <=> 13(1)-Oxo-Mg-protoporphyrin IX 13-monomethyl ester + AH2 in the cytosol. rxn11666, encoded by cyj:Cyan7822_3999 or mxa:MXAN_4597 or ccb:Clocel_2280.
- 13(1)-Oxo-Mg-protoporphyrin IX 13-monomethyl ester + A <=> Divinylprotochlorophyllide + AH2 in the cytosol. rxn11667, encoded by cyj:Cyan7822_3999 or mxa:MXAN_4597 or ccb:Clocel_2280.
- Hydrogenobyrinate diamide + H2O + ATP + Co2+ <=> Cob(II)yrinate diamide + ADP + Phosphate + 5 H+ in the cytosol. Hydrogenobyrinic-Acid-A,C-Diamide:Cobalt Cobalt-Ligase (Adp-Forming) (EC 6.6.1.2), encoded by xba:C7S18_23995.
- Mg + H2O + ATP + Protoporphyrin <=> Mg-protoporphyrin IX + ADP + Phosphate + 3 H+ in the cytosol. Magnesium-protoporphyrin IX chelatase (EC 6.6.1.1), encoded by tid:Thein_1998.
- UroporphyrinogenI + 4 H+ => CoproporphyrinogenI + 4 CO2 in the cytosol. RXN-10642 (EC 4.1.1.37), encoded by mct:MCR_1219.
- 2 5-Aminolevulinate => Porphobilinogen + 2 H2O + H+ in the cytosol. 5-Aminolevulinate hydro-lyase(adding 5-aminolevulinate and (EC 4.2.1.24), encoded by mct:MCR_0456.
- H2O + 4 Porphobilinogen => Hydroxymethylbilane + 4 NH3 in the cytosol. (4-[2-carboxyethyl]-3-[carboxymethyl]pyrrol-2-yl)methyltransferase (hydrolysing) (EC 2.5.1.61, 4.3.1.8), encoded by mct:MCR_0018.
- Hydroxymethylbilane <=> H2O + UroporphyrinogenIII in the cytosol. Hydroxymethylbilane hydro-lyase(cyclizing) (EC 4.2.1.75), encoded by mct:MCR_0019.
- 4 H+ + UroporphyrinogenIII => 4 CO2 + CoproporphyrinogenIII in the cytosol. Uroporphyrinogen Iii Decarboxylase (EC 4.1.1.37), encoded by mct:MCR_1219.
- CoproporphyrinogenIII + 2 S-Adenosyl-L-methionine <=> ProtoporphyrinogenIX + 2 CO2 + 2 L-Methionine + 2 5'-Deoxyadenosine in the cytosol. Coproporphyrinogen-Iii:S-Adenosyl-L-Methionine Oxidoreductase(Decarboxylating) (EC 1.3.98.3, 1.3.99.22), encoded by mct:MCR_1605 or sti:Sthe_2394.
- O2 + 2 H+ + CoproporphyrinogenIII => 2 H2O + 2 CO2 + ProtoporphyrinogenIX in the cytosol. Coproporphyrinogen Iii Oxidase (EC 1.3.3.3), encoded by mct:MCR_1415.
- L-Glutamate1-semialdehyde <=> 5-Aminolevulinate in the cytosol. (S)-4-Amino-5-oxopentanoate 4,5-aminomutase (EC 5.4.3.8), encoded by mshg:MSG_04342 or mct:MCR_0212 or nah:F5544_08375 or ami:Amir_3134.
- tRNA-Glu + ATP + L-Glutamate <=> L-Glutamyl-tRNA-Glu + PPi + AMP + H+ in the cytosol. Glutamate--Trna Ligase (EC 6.1.1.17, 6.1.1.24), encoded by mct:MCR_1779 or dde:Dde_2648.
- NADPH + H+ + L-Glutamyl-tRNA-Glu <=> NADP + L-Glutamate1-semialdehyde + tRNA-Glu in the cytosol. L-Glutamate-Semialdehyde: Nadp+ Oxidoreductase(L-Glutamyl-Trna(Glu)-Forming) (EC 1.2.1.70), encoded by mcat:MC25239_00218.

Genes: mct:MCR_0456, mct:MCR_1132, mshg:MSG_04342, mct:MCR_0212, nah:F5544_08375, ami:Amir_3134, mct:MCR_1039, mct:MCR_1038, ceo:ETSB_0608, mct:MCR_1779, dde:Dde_2648, mct:MCR_0018, mgm:Mmc1_0537, fpra:CG447_11805, pth:PTH_0951, fpa:FPR_29210, fpr:FP2_02770, mct:MCR_1605, sti:Sthe_2394, mct:MCR_0325, mcat:MC25239_00218, cyj:Cyan7822_3999, mxa:MXAN_4597, ccb:Clocel_2280, kal:KALB_1452, mct:MCR_1415, mct:MCR_0019, xba:C7S18_23995, tid:Thein_1998, mct:MCR_1219

Subsystem: Porphyrin and chlorophyll metabolism